Lipopolysaccharide biosynthesis in an organism or community that the file does not name
Subsystem of 1496.3066.PATRIC.KEGGprot.bhi (csbl/cdifficile_diet_interactions), a genome-scale metabolic model of an organism or community that the file does not name. It holds 4 reactions and 4 genes.
The model file names no subsystems; reactions are grouped by the subsystem or pathway that their identifiers have in BiGG, VMH, KEGG or MetaCyc, so a group may be only a fragment of its pathway.
Identifiers like bacc:BRDCF_p905 are KEGG genes, often of other species, which seem to stand in for this genome's matching genes.

1. Udp-2,3-Bis(3-Hydroxytetradecanoyl)Glucosamine:2,3-Bis-(3-Hydroxytetradecanoyl)-Alpha-D-Glucosaminyl-1-Phosphate 2,3-Bis(3-Hydroxytetradecanoyl)-Glucosaminyltransferase, EC 2.4.1.182
   UDP-2,3-bis(3-hydroxytetradecanoyl)glucosamine + Lipid X ⇌ Lipid A disaccharide + UDP  (cytosol)
   Genes: bacc:BRDCF_p905

2. 3-Deoxy-Manno-Octulosonate-8-Phosphatase, EC 3.1.3.45
   3-Deoxy-D-manno-octulosonate8-phosphate + H2O → Phosphate + KDO  (cytosol)
   Genes: era:ERE_05920

3. CTP:3-deoxy-D-manno-octulosonate cytidylyltransferase, EC 2.7.7.38
   KDO + CTP → CMP-KDO + PPi + H+  (cytosol)
   Genes: cmed:FE773_05215

4. Endotoxin Synthesis (myristoyl transferase), EC 2.3.1.-
   kdo2-lipid a + ACP ⇌ Lauroyl-KDO2-lipid IV(A) + Myristoyl-ACP  (cytosol)
   Genes: btrh:F543_17070